One subsystem of Path2Models BMID000000142153, a genome-scale metabolic model of Felis catus: 12 reactions and 5 genes.
The model assigns no subsystems; reactions are grouped by the KEGG pathway of their KEGG reaction, so a group may be only a fragment of its pathway. Arrows are two-way because the pipeline did not curate directions.

reaction | equation | compartment | EC | gene rule | PMID
R07943 | 1,7-dimethylxanthine <-> 1-methyl-7H-xanthine | intracellular | 1.14.14.1 | CYP1A2 | -
1-methylxanthine:oxygen oxidoreductase | hydrogen peroxide + 1-methyluric acid <-> 1-methyl-7H-xanthine + H2O + dioxygen | intracellular | 1.17.3.2 | XDH | -
R07959 | H(+) + NADH(2-) + dioxygen + 1,7-dimethylxanthine <-> 1-methyl-7H-xanthine + H2O + formaldehyde + NAD(+) | intracellular | 1.13.12.- | CYP1A2 | -
R07960 | H(+) + dioxygen + NADPH + 1,7-dimethylxanthine <-> 1-methyl-7H-xanthine + H2O + NADP(+) + formaldehyde | intracellular | 1.13.12.- | CYP1A2 | -
R07939 | H2O + NADP(+) + formaldehyde + 1,7-dimethylxanthine <-> H(+) + dioxygen + NADPH + caffeine | intracellular | 1.13.12.-, 1.14.14.1 | CYP1A2 | -
R07954 | H2O + formaldehyde + 1,7-dimethylxanthine + NAD(+) <-> H(+) + NADH(2-) + dioxygen + caffeine | intracellular | 1.13.12.- | CYP1A2 | -
R07981 | 2 H2O + 1,3,7-trimethyluric acid + dioxygen <-> CO(2) + hydrogen peroxide + 3,6,8-Trimethylallantoin | intracellular | 1.7.3.3 | UOX | -
3,7-dimethylxanthine:oxygen oxidoreductase | H2O + dioxygen + theobromine <-> hydrogen peroxide + 3,7-dimethyluric acid | intracellular | 1.17.3.2 | XDH | -
7-methylxanthine:oxygen oxidoreductase | H2O + dioxygen + 7-methylxanthine <-> hydrogen peroxide + 7-methylurate | intracellular | 1.17.3.2 | XDH | -
1,7-dimethylxanthine:oxygen oxidoreductase | H2O + dioxygen + 1,7-dimethylxanthine <-> hydrogen peroxide + 1,7-dimethyluric acid | intracellular | 1.17.3.2 | XDH or CYP2A13 or CYP1A2 | -
R07945 | 1,7-dimethylxanthine <-> 1,7-dimethyluric acid | intracellular | 1.14.14.1 | CYP2A13 or CYP1A2 or XDH | -
R07940 | 1,7-dimethylxanthine <-> 5-acetamido-6-formamido-3-methyluracil | intracellular | 2.3.1.5 | LOC101095575 | -

Genes: CYP1A2, XDH, UOX, CYP2A13, LOC101095575

Subsystem: Caffeine metabolism